Porphyrin and chlorophyll metabolism in an organism or community that the file does not name
Subsystem of Pseudomonas_E_sp_S3_bc03_testmultiplegenomes (TheMEMOLab/SalmonMicrobialGenomeAtlas_SMGA), a genome-scale metabolic model of an organism or community that the file does not name. It holds 36 reactions and 35 genes.
The model file names no subsystems; reactions are grouped by the subsystem or pathway that their identifiers have in BiGG, VMH, KEGG or MetaCyc, so a group may be only a fragment of its pathway.

reaction | equation | compartment | EC | gene rule | PMID
5 aminolevulinate hydro lyase adding 5 aminolevulinate and cyclizing porphobilinogen forming | 2 5-Amino-4-oxopentanoate → 2 H2O + H+ + Porphobilinogen | cytosol | 4.2.1.24 | Pseudomonas_E_sp._S3_bc03__testmultiplegenomes.RAST.CDS.5089 or Pseudomonas_E_sp._S3_bc03__testmultiplegenomes.RAST.CDS.3048 | -
porphobilinogen 4 2 carboxyethyl 3 carboxymethylpyrrol 2 ylmethyltransferase hydrolysing | H2O + 4 Porphobilinogen → 4 Ammonium + Hydroxymethylbilane | cytosol | 2.5.1.61, 4.3.1.8 | Pseudomonas_E_sp._S3_bc03__testmultiplegenomes.RAST.CDS.3025 | -
Hydroxymethylbilane hydro lyasecyclizing | Hydroxymethylbilane ⇌ H2O + Uroporphyrinogen III | cytosol | 4.2.1.75 | Pseudomonas_E_sp._S3_bc03__testmultiplegenomes.RAST.CDS.3026 | -
Uroporphyrinogen III carboxy lyase | 4 H+ + Uroporphyrinogen III → 4 CO2 + Coproporphyrinogen III | cytosol | 4.1.1.37 | Pseudomonas_E_sp._S3_bc03__testmultiplegenomes.RAST.CDS.2295 | -
Coproporphyrinogen oxygen oxidoreductasedecarboxylating | 2 H+ + O2 + Coproporphyrinogen III → 2 H2O + 2 CO2 + Protoporphyrinogen IX | cytosol | 1.3.3.3 | Pseudomonas_E_sp._S3_bc03__testmultiplegenomes.RAST.CDS.2678 | -
coproporphyrinogen III S adenosyl L methionine oxidoreductasedecarboxylating | 2 S-Adenosyl-L-methionine + Coproporphyrinogen III → 2 CO2 + 2 L-Methionine + Protoporphyrinogen IX + 2 5'-Deoxyadenosine | cytosol | 1.3.98.3, 1.3.99.22 | Pseudomonas_E_sp._S3_bc03__testmultiplegenomes.RAST.CDS.795 | -
ATP cobIalamin Co beta adenosyltransferase | ATP + Cob(I)alamin → Inorganic triphosphate + Adenosylcobalamin | cytosol | 2.5.1.17 | Pseudomonas_E_sp._S3_bc03__testmultiplegenomes.RAST.CDS.4180 or Pseudomonas_E_sp._S3_bc03__testmultiplegenomes.RAST.CDS.4840 | -
R05223 | N1-(alpha-D-ribosyl)-5,6-dimethylbenzimidazole + Adenosine-GDP-cobinamide ⇌ H+ + GMP + Adenosylcobalamin | cytosol | 2.7.8.26 | Pseudomonas_E_sp._S3_bc03__testmultiplegenomes.RAST.CDS.4849 | -
S 4 Amino 5 oxopentanoate 4 5 aminomutase | 5-Amino-4-oxopentanoate ⇌ L-Glutamate 1-semialdehyde | cytosol | 5.4.3.8 | Pseudomonas_E_sp._S3_bc03__testmultiplegenomes.RAST.CDS.3580 | -
S Adenosyl L methionine uroporphyrin III C methyltransferase | 2 H+ + Siroheme ⇌ Fe2+ + Sirohydrochlorin | cytosol | 4.99.1.4 | Pseudomonas_E_sp._S3_bc03__testmultiplegenomes.RAST.CDS.5275 | -
FeII oxygen oxidoreductase | 4 H+ + O2 + 4 Fe2+ → 2 H2O + 4 Iron (Fe3+) | cytosol | 1.16.3.1 | Pseudomonas_E_sp._S3_bc03__testmultiplegenomes.RAST.CDS.4073 or Pseudomonas_E_sp._S3_bc03__testmultiplegenomes.RAST.CDS.3475 | -
protoheme ferro lyase protoporphyrin forming | Fe2+ + Protoporphyrin ⇌ 2 H+ + Protoheme | cytosol | 4.99.1.1 | Pseudomonas_E_sp._S3_bc03__testmultiplegenomes.RAST.CDS.5977 or Pseudomonas_E_sp._S3_bc03__testmultiplegenomes.RAST.CDS.3819 | -
protoheme IX farnesyltransferase | H2O + Protoheme + Farnesyl diphosphate → H+ + Diphosphate + Heme O | cytosol | 2.5.1.- | Pseudomonas_E_sp._S3_bc03__testmultiplegenomes.RAST.CDS.3909 or Pseudomonas_E_sp._S3_bc03__testmultiplegenomes.RAST.CDS.2631 | -
S Adenosyl L methionine uroporphyrin III C methyltransferase | NAD+ + Dihydrosirohydrochlorin ⇌ 2 H+ + NADH + Sirohydrochlorin | cytosol | 1.3.1.76 | Pseudomonas_E_sp._S3_bc03__testmultiplegenomes.RAST.CDS.5275 | -
S adenosyl L methionine precorrin 4 C20 methyltransferase | S-Adenosyl-L-methionine + Dihydrosirohydrochlorin ⇌ H+ + S-Adenosyl-L-homocysteine + Precorrin 3 A | cytosol | 2.1.1.130 | Pseudomonas_E_sp._S3_bc03__testmultiplegenomes.RAST.CDS.2063 | -
S adenosyl L methionine precorrin 3B C17 methyltransferase | S-Adenosyl-L-methionine + Precorrin 3B ⇌ 2 H+ + S-Adenosyl-L-homocysteine + Precorrin 4 | cytosol | 2.1.1.131 | Pseudomonas_E_sp._S3_bc03__testmultiplegenomes.RAST.CDS.2062 | -
S adenosyl L methionine precorrin 4 C11 methyltransferase | S-Adenosyl-L-methionine + Precorrin 4 ⇌ H+ + S-Adenosyl-L-homocysteine + Precorrin 5 | cytosol | 2.1.1.133 | Pseudomonas_E_sp._S3_bc03__testmultiplegenomes.RAST.CDS.5586 | -
R05219 | H2O + S-Adenosyl-L-methionine + Precorrin 5 ⇌ 2 H+ + S-Adenosyl-L-homocysteine + Acetate + Precorrin 6A | cytosol | 2.1.1.152 | Pseudomonas_E_sp._S3_bc03__testmultiplegenomes.RAST.CDS.459 | -
precorrin 6Y NADP plus oxidoreductase | NADP+ + Precorrin 6B ⇌ H+ + NADPH + Precorrin 6A | cytosol | 1.3.1.54 | Pseudomonas_E_sp._S3_bc03__testmultiplegenomes.RAST.CDS.2070 | -
precorrin 3A NADH oxygen oxidoreductase 20 hydroxylating | 2 H+ + O2 + NADH + Precorrin 3 A → H2O + NAD+ + Precorrin 3B | cytosol | 1.14.13.83 | Pseudomonas_E_sp._S3_bc03__testmultiplegenomes.RAST.CDS.2065 | -
Nicotinate nucleotide dimethylbenzimidazole phospho D ribosyltransferase | Nicotinate D-ribonucleotide + 5,6-Dimethylbenzimidazole ⇌ H+ + Nicotinate + N1-(5-Phospho-alpha-D-ribosyl)-5,6-dimethylbenzimidazole | cytosol | 2.4.2.21 | Pseudomonas_E_sp._S3_bc03__testmultiplegenomes.RAST.CDS.4847 | -
R04594 | H2O + N1-(5-Phospho-alpha-D-ribosyl)-5,6-dimethylbenzimidazole → Phosphate + N1-(alpha-D-ribosyl)-5,6-dimethylbenzimidazole | cytosol | 3.1.3.73 | Pseudomonas_E_sp._S3_bc03__testmultiplegenomes.RAST.CDS.4848 | -
Uroporphyrinogen I carboxy lyase | 4 H+ + Uroporphyrinogen I(8-) → 4 CO2 + Coproporphyrinogen I | cytosol | 4.1.1.37 | Pseudomonas_E_sp._S3_bc03__testmultiplegenomes.RAST.CDS.2295 | -
S Adenosyl L methionine 1 precorrin 6Y C5 15 methyltransferase C 12 decarboxylating | 2 S-Adenosyl-L-methionine + Precorrin 6B → 2 H+ + CO2 + 2 S-Adenosyl-L-homocysteine + Precorrin 8 | cytosol | 2.1.1.132 | Pseudomonas_E_sp._S3_bc03__testmultiplegenomes.RAST.CDS.2069 | -
Precorrin 8X 11 12 methylmutase | 3 H+ + Precorrin 8 ⇌ Hydrogenobyrinate | cytosol | 5.4.1.2, 5.4.99.61 | Pseudomonas_E_sp._S3_bc03__testmultiplegenomes.RAST.CDS.2064 | -
ATP cobIyrinic acid a c diamide Cobeta adenosyltransferase | ATP + H+ + Cob(I)yrinate a,c diamide → Inorganic triphosphate + Adenosyl cobyrinate diamide | cytosol | 2.5.1.17 | Pseudomonas_E_sp._S3_bc03__testmultiplegenomes.RAST.CDS.4180 or Pseudomonas_E_sp._S3_bc03__testmultiplegenomes.RAST.CDS.4840 | -
R05225 | 4 ATP + 4 H2O + 4 L-Glutamine + Adenosyl cobyrinate diamide → 4 H+ + 4 ADP + 4 Phosphate + 4 L-Glutamate + Adenosyl-cobyric acid | cytosol | 6.3.5.10 | Pseudomonas_E_sp._S3_bc03__testmultiplegenomes.RAST.CDS.4845 | -
adenosylcobyric acid R 1 aminopropan 2 yl phosphate ligase | ATP + Adenosyl-cobyric acid + D-1-Aminopropan-2-ol O-phosphate → H+ + ADP + Phosphate + Adenosyl cobinamide phosphate | cytosol | 6.3.1.10 | Pseudomonas_E_sp._S3_bc03__testmultiplegenomes.RAST.CDS.4843 | -
R05222 | GTP + Adenosyl cobinamide phosphate → H+ + Diphosphate + Adenosine-GDP-cobinamide | cytosol | 2.7.7.62 | Pseudomonas_E_sp._S3_bc03__testmultiplegenomes.RAST.CDS.4846 | -
adenosylcobyric acid R 1 aminopropan 2 ol ligase ADP forming | ATP + Adenosyl-cobyric acid + 1-Aminopropan-2-ol → H+ + ADP + Phosphate + Adenosyl cobinamide | cytosol | 6.3.1.10 | Pseudomonas_E_sp._S3_bc03__testmultiplegenomes.RAST.CDS.4843 | -
R05221 | ATP + Adenosyl cobinamide → H+ + ADP + Adenosyl cobinamide phosphate | cytosol | 2.7.1.156 | Pseudomonas_E_sp._S3_bc03__testmultiplegenomes.RAST.CDS.4846 | -
R06558 | GTP + Adenosyl cobinamide → H+ + GDP + Adenosyl cobinamide phosphate | cytosol | 2.7.1.156 | Pseudomonas_E_sp._S3_bc03__testmultiplegenomes.RAST.CDS.4846 | -
hydrogenobyrinic acid a c diamide cobalt cobalt ligase ADP forming | ATP + H2O + Co2+ + Hydrogenobyrinate a,c diamide → 2 H+ + ADP + Phosphate + Cob(II)yrinate a,c diamide | cytosol | 6.6.1.2 | Pseudomonas_E_sp._S3_bc03__testmultiplegenomes.RAST.CDS.5592 or Pseudomonas_E_sp._S3_bc03__testmultiplegenomes.RAST.CDS.5593 | -
L threonine O 3 phosphate carboxy lyase | H+ + L-Threonine O-3-phosphate → CO2 + D-1-Aminopropan-2-ol O-phosphate | cytosol | 4.1.1.81 | Pseudomonas_E_sp._S3_bc03__testmultiplegenomes.RAST.CDS.4844 | -
ATP cobinamide Cobeta adenosyltransferase | ATP + H+ + Cobinamide → Inorganic triphosphate + Adenosyl cobinamide | cytosol | 2.5.1.17 | Pseudomonas_E_sp._S3_bc03__testmultiplegenomes.RAST.CDS.4180 or Pseudomonas_E_sp._S3_bc03__testmultiplegenomes.RAST.CDS.4840 or Pseudomonas_E_sp._S3_bc03__testmultiplegenomes.RAST.CDS.4840 | -
cobyrinate L glutamine amido ligase ADP forming | 2 ATP + 2 H2O + 2 L-Glutamine + Cobyrinate → 2 H+ + 2 ADP + 2 Phosphate + 2 L-Glutamate + Cob(II)yrinate a,c diamide | cytosol | 6.3.5.11 | Pseudomonas_E_sp._S3_bc03__testmultiplegenomes.RAST.CDS.4841 | -